One subsystem of SRR9220115.asm1 (Gibbons-Lab/2021_microbiome_course_data), a genome-scale metabolic model of an organism or community that the file does not name: 73 reactions and 3 genes.
The model file names no subsystems; reactions are grouped by the subsystem or pathway that their identifiers have in BiGG, VMH, KEGG or MetaCyc, so a group may be only a fragment of its pathway.

- (R)-3-Hydroxyoctanoyl-[acyl-carrier protein] + CoA ⇌ Acyl carrier protein + (R)-Hydroxyoctanoyl-CoA in the cytosol. 3 Hydroxyacyl ACPCoA Transacylase, no gene assigned.
- (R)-Hydroxyoctanoyl-CoA + H2O → 3 hydroxyoctanoic acid + CoA + H+ in the cytosol. R hydroxy acyl CoA thioesterase  C80, encoded by k141_249_9.
- 3 hydroxyoctanoic acid + ATP + CoA → (R)-Hydroxyoctanoyl-CoA + AMP + Diphosphate in the cytosol. R 3 Hydroxyacid Acyl CoA Synthetase  C80, encoded by k141_63_113.
- 3-Oxooctanoyl-CoA + H+ + NADPH ⇌ (R)-Hydroxyoctanoyl-CoA + NADP+ in the cytosol. 3R  3 Hydroxyacyl CoANADP oxidoreductase (EC 1.1.1.36), encoded by k141_229_51.
- ATP + (R)-3-Hydroxybutanoate + CoA → (R)-3-Hydroxybutyryl-CoA + AMP + Diphosphate in the cytosol. R 3 Hydroxyacid Acyl CoA Synthetase  C40, encoded by k141_63_113.
- 3 Hydroxy 4 acetylthiobutanyl CoA + H2O → 3 Hydroxy 4 acetylthiobutanoic acid + CoA + H+ in the cytosol. 3 Hydroxy 4 Acetylthiobutanoyl CoA Hydrolase, encoded by k141_249_9.
- 3-Oxodecanoyl-CoA + H+ + NADPH ⇌ (R)-Hydroxydecanoyl-CoA + NADP+ in the cytosol. 3R  3 Hydroxyacyl CoANADP oxidoreductase (EC 1.1.1.36), encoded by k141_229_51.
- (R)-Hydroxydecanoyl-CoA + H2O → 3 hydroxydecanoic acid + CoA + H+ in the cytosol. R hydroxy acyl CoA thioesterase  C100, encoded by k141_249_9.
- 3 hydroxydecanoic acid + ATP + CoA → (R)-Hydroxydecanoyl-CoA + AMP + Diphosphate in the cytosol. R 3 Hydroxyacid Acyl CoA Synthetase  C100, encoded by k141_63_113.
- 3 oxo 4Z decenoyl CoA + H+ + NADPH ⇌ 3 Hydroxy 4Z decenoyl CoA + NADP+ in the cytosol. 3R  3 Hydroxyacyl CoANADP oxidoreductase, encoded by k141_229_51.
- 3 Hydroxy 4Z decenoyl CoA ⇌ 2 trans 4 cis decadienoyl CoA + H2O in the cytosol. 3 hydroxyacyl Coa dehydratase   R  3 hydroxy  4Z  decenyl CoA, no gene assigned.
- 3 Hydroxy 4Z decenoyl CoA + H2O → 3 Hydroxy 4Z decenic acid + CoA + H+ in the cytosol. R hydroxy phenyl acyl CoA thioesterase  C101, encoded by k141_249_9.
- 3 Hydroxy 4Z decenic acid + ATP + CoA → 3 Hydroxy 4Z decenoyl CoA + AMP + Diphosphate in the cytosol. R 3 Hydroxyacid Acyl CoA Synthetase  C101, encoded by k141_63_113.
- 3-Oxododecanoyl-CoA + H+ + NADPH ⇌ (R)-3-Hydroxydodecanoyl-CoA + NADP+ in the cytosol. R  Hydroxyacyl CoANADP oxidoreductase, encoded by k141_229_51.
- (R)-3-Hydroxydodecanoyl-CoA + H2O → 3 Hydroxydodecanoic acid + CoA + H+ in the cytosol. R hydroxy acyl CoA thioesterase  C120, encoded by k141_249_9.
- 3 Hydroxydodecanoic acid + ATP + CoA → (R)-3-Hydroxydodecanoyl-CoA + AMP + Diphosphate in the cytosol. R 3 Hydroxyacid Acyl CoA Synthetase  C120, encoded by k141_63_113.
- 3 oxo 5Z dodedecenyl CoA + H+ + NADPH ⇌ (R)-Hydroxydodecanoyl-5-en-CoA + NADP+ in the cytosol. R  Hydroxyacyl CoANADP oxidoreductase, encoded by k141_229_51.
- (R)-Hydroxydodecanoyl-5-en-CoA + H2O → 3 Hydroxydodecanoic 5 en acid + CoA + H+ in the cytosol. R hydroxy acyl CoA thioesterase  C121, encoded by k141_249_9.
- 3 Hydroxydodecanoic 5 en acid + ATP + CoA → (R)-Hydroxydodecanoyl-5-en-CoA + AMP + Diphosphate in the cytosol. R 3 Hydroxyacid Acyl CoA Synthetase  C121, encoded by k141_63_113.
- 3 oxo 6Z dodedecenyl CoA + H+ + NADPH ⇌ 3 hydroxy 6Z dodedecenyl CoA + NADP+ in the cytosol. R  Hydroxyacyl CoANADP oxidoreductase, encoded by k141_229_51.
- 3 hydroxy 6Z dodedecenyl CoA + H2O → 3 Hydroxydodecanoic 6 en acid + CoA + H+ in the cytosol. R hydroxy acyl CoA thioesterase  C121d6, encoded by k141_249_9.
- 3 Hydroxydodecanoic 6 en acid + ATP + CoA → 3 hydroxy 6Z dodedecenyl CoA + AMP + Diphosphate in the cytosol. R 3 Hydroxyacid Acyl CoA Synthetase  C121d6, encoded by k141_63_113.
- 3-Oxotetradecanoyl-CoA + H+ + NADPH ⇌ (R)-3-hydroxytetradecanoyl-coa + NADP+ in the cytosol. 3R  3 Hydroxyacyl CoANADP oxidoreductase (EC 1.1.1.36), encoded by k141_229_51.
- (R)-3-hydroxytetradecanoyl-coa + H2O → 3 Hydroxytetradecanoic acid + CoA + H+ in the cytosol. R hydroxy acyl CoA thioesterase  C140, encoded by k141_249_9.
- 3 Hydroxytetradecanoic acid + ATP + CoA → (R)-3-hydroxytetradecanoyl-coa + AMP + Diphosphate in the cytosol. R 3 Hydroxyacid Acyl CoA Synthetase  C140, encoded by k141_63_113.
- 3 oxo 5Z tetradecenyl CoA + H+ + NADPH ⇌ 3 hydroxy 5Z tetradecenyl CoA + NADP+ in the cytosol. R  Hydroxyacyl CoANADP oxidoreductase, encoded by k141_229_51.
- 3 hydroxy 5Z tetradecenyl CoA + H2O → 3 hydroxy 5Z tetradecenic acid + CoA + H+ in the cytosol. R hydroxy acyl CoA thioesterase  C141, encoded by k141_249_9.
- 3 hydroxy 5Z tetradecenic acid + ATP + CoA → 3 hydroxy 5Z tetradecenyl CoA + AMP + Diphosphate in the cytosol. R 3 Hydroxyacid Acyl CoA Synthetase  C141, encoded by k141_63_113.
- 3 oxo 7Z tetradecenyl CoA + H+ + NADPH ⇌ (R)-3-hydroxy-cis-myristol-7-eoyl-CoA + NADP+ in the cytosol. R  Hydroxyacyl CoANADP oxidoreductase, encoded by k141_229_51.
- (R)-3-hydroxy-cis-myristol-7-eoyl-CoA + H2O → 3 hydroxy cis myristol 7 en + CoA + H+ in the cytosol. R hydroxy acyl CoA thioesterase  C141, encoded by k141_249_9.
- 3 hydroxy cis myristol 7 en + ATP + CoA → (R)-3-hydroxy-cis-myristol-7-eoyl-CoA + AMP + Diphosphate in the cytosol. R 3 Hydroxyacid Acyl CoA Synthetase  C141, encoded by k141_63_113.
- 3 oxo 5Z 8Z tetradec dienyl CoA + H+ + NADPH ⇌ 3 hydroxy 5Z 8Z tetradecedienyl CoA + NADP+ in the cytosol. R  Hydroxyacyl CoANADP oxidoreductase, encoded by k141_229_51.
- 3 hydroxy 5Z 8Z tetradecedienyl CoA + H2O → 3 hydroxy 5Z 8Z tetradecedienic acid + CoA + H+ in the cytosol. R hydroxy acyl CoA thioesterase  C142, encoded by k141_249_9.
- 3 hydroxy 5Z 8Z tetradecedienic acid + ATP + CoA → 3 hydroxy 5Z 8Z tetradecedienyl CoA + AMP + Diphosphate in the cytosol. R 3 Hydroxyacid Acyl CoA Synthetase  C142, encoded by k141_63_113.
- 3-Oxohexanoyl-CoA + H+ + NADPH ⇌ (R)-Hydroxyhexanoyl-CoA + NADP+ in the cytosol. 3R  3 Hydroxyacyl CoANADP oxidoreductase (EC 1.1.1.36), encoded by k141_229_51.
- (R)-Hydroxyhexanoyl-CoA + H2O → 3 hydroxyhexanoic acid + CoA + H+ in the cytosol. R hydroxy acyl CoA thioesterase  C60, encoded by k141_249_9.
- 3 hydroxyhexanoic acid + ATP + CoA → (R)-Hydroxyhexanoyl-CoA + AMP + Diphosphate in the cytosol. R 3 Hydroxyacid Acyl CoA Synthetase  C60, encoded by k141_63_113.
- 3 oxoheptanoyl CoA + H+ + NADPH ⇌ 3 Hydroxyheptanoyl CoA + NADP+ in the cytosol. 3R  3 Hydroxyacyl CoANADP oxidoreductase, encoded by k141_229_51.
- 3 Hydroxyheptanoyl CoA + H2O → 3 hydroxyheptanoic acid + CoA + H+ in the cytosol. R hydroxy acyl CoA thioesterase  C70, encoded by k141_249_9.
- 3 hydroxyheptanoic acid + ATP + CoA → 3 Hydroxyheptanoyl CoA + AMP + Diphosphate in the cytosol. R 3 Hydroxyacid Acyl CoA Synthetase  C70, encoded by k141_63_113.
- 3 Oxononanoyl CoA + H+ + NADPH ⇌ 3 Hydroxynonanoyl CoA + NADP+ in the cytosol. 3R  3 Hydroxyacyl CoANADP oxidoreductase, encoded by k141_229_51.
- 3 Hydroxynonanoyl CoA + H2O → 3 hydroxynonanoic acid + CoA + H+ in the cytosol. R hydroxy acyl CoA thioesterase  C90, encoded by k141_249_9.
- 3 hydroxynonanoic acid + ATP + CoA → 3 Hydroxynonanoyl CoA + AMP + Diphosphate in the cytosol. R 3 Hydroxyacid Acyl CoA Synthetase  C90, encoded by k141_63_113.
- 3 Oxophenyldecanoyl CoA + H+ + NADPH ⇌ 3 Hydroxyphenyldecanoyl CoA + NADP+ in the cytosol. R  Hydroxyacyl CoANADP oxidoreductase, encoded by k141_229_51.
- 3 Hydroxyphenyldecanoyl CoA + H2O → 3 Hydroxy 10 phenyldecanoic acid + CoA + H+ in the cytosol. R hydroxy phenyl acyl CoA thioesterase  Phenyl C100, encoded by k141_249_9.
- 3 Hydroxy 10 phenyldecanoic acid + ATP + CoA → 3 Hydroxyphenyldecanoyl CoA + AMP + Diphosphate in the cytosol. R 3 Hydroxyacid Acyl CoA Synthetase  Phenyl C100, encoded by k141_63_113.
- 3 Oxophenylbutanoyl CoA + H+ + NADPH ⇌ 3 Hydroxyphenylbutanoyl CoA + NADP+ in the cytosol. R  Hydroxyacyl CoANADP oxidoreductase, encoded by k141_229_51.
- 3 Hydroxyphenylbutanoyl CoA + H2O → 3 Hydroxyphenylbutanoic acid + CoA + H+ in the cytosol. R hydroxy phenyl acyl CoA thioesterase  Phenyl C40, encoded by k141_249_9.
- 3 Hydroxyphenylbutanoic acid + ATP + CoA → 3 Hydroxyphenylbutanoyl CoA + AMP + Diphosphate in the cytosol. R 3 Hydroxyacid Acyl CoA Synthetase  Phenyl C40, encoded by k141_63_113.
- 3 Oxophenylpentanoyl CoA + H+ + NADPH ⇌ 3 Hydroxyphenylpentanoyl CoA + NADP+ in the cytosol. R  Hydroxyacyl CoANADP oxidoreductase, encoded by k141_229_51.
- 3 Hydroxyphenylpentanoyl CoA + H2O → 3 Hydroxy 5 phenylpentanoic acic + CoA + H+ in the cytosol. R hydroxy phenyl acyl CoA thioesterase  Phenyl C50, encoded by k141_249_9.
- 3 Hydroxy 5 phenylpentanoic acic + ATP + CoA → 3 Hydroxyphenylpentanoyl CoA + AMP + Diphosphate in the cytosol. R 3 Hydroxyacid Acyl CoA Synthetase  Phenyl C50, encoded by k141_63_113.
- 3 Oxophenylhexanoyl CoA + H+ + NADPH ⇌ 3 Hydroxyphenylhexanoyl CoA + NADP+ in the cytosol. R  Hydroxyacyl CoANADP oxidoreductase, encoded by k141_229_51.
- 3 Hydroxyphenylhexanoyl CoA + H2O → 3 Hydroxy 6 phenylhexanoic acid + CoA + H+ in the cytosol. R hydroxy phenyl acyl CoA thioesterase  Phenyl C60, encoded by k141_249_9.
- 3 Hydroxy 6 phenylhexanoic acid + ATP + CoA → 3 Hydroxyphenylhexanoyl CoA + AMP + Diphosphate in the cytosol. R 3 Hydroxyacid Acyl CoA Synthetase  Phenyl C60, encoded by k141_63_113.
- 3 Oxophenylheptanoyl CoA + H+ + NADPH ⇌ 3 Hydroxyphenylheptanoyl CoA + NADP+ in the cytosol. R  Hydroxyacyl CoANADP oxidoreductase, encoded by k141_229_51.
- 3 Hydroxyphenylheptanoyl CoA + H2O → 3 Hydroxy 7 phenylheptanoic acid + CoA + H+ in the cytosol. R hydroxy phenyl acyl CoA thioesterase  Phenyl C70, encoded by k141_249_9.
- 3 Hydroxy 7 phenylheptanoic acid + ATP + CoA → 3 Hydroxyphenylheptanoyl CoA + AMP + Diphosphate in the cytosol. R 3 Hydroxyacid Acyl CoA Synthetase  Phenyl C70, encoded by k141_63_113.
- 3 Oxophenyloctanoyl CoA + H+ + NADPH ⇌ 3 Hydroxyphenyloctanoyl CoA + NADP+ in the cytosol. R  Hydroxyacyl CoANADP oxidoreductase, encoded by k141_229_51.
- 3 Hydroxyphenyloctanoyl CoA + H2O → 3 Hydroxy 8 phenyloctanoic acid + CoA + H+ in the cytosol. R hydroxy phenyl acyl CoA thioesterase  Phenyl C80, encoded by k141_249_9.
- 3 Hydroxy 8 phenyloctanoic acid + ATP + CoA → 3 Hydroxyphenyloctanoyl CoA + AMP + Diphosphate in the cytosol. R 3 Hydroxyacid Acyl CoA Synthetase  Phenyl C80, encoded by k141_63_113.
- 3 Oxophenylnonanoyl CoA + H+ + NADPH ⇌ 3 Hydroxyphenylnonanoyl CoA + NADP+ in the cytosol. R  Hydroxyacyl CoANADP oxidoreductase, encoded by k141_229_51.
- 3 Hydroxyphenylnonanoyl CoA + H2O → 3 Hydroxy 9 phenylnonanoic acid + CoA + H+ in the cytosol. R hydroxy phenyl acyl CoA thioesterase  Phenyl C90, encoded by k141_249_9.
- 3 Hydroxy 9 phenylnonanoic acid + ATP + CoA → 3 Hydroxyphenylnonanoyl CoA + AMP + Diphosphate in the cytosol. R 3 Hydroxyacid Acyl CoA Synthetase  Phenyl C90, encoded by k141_63_113.
- 3 Oxo 6 acetylthiohexanoyl CoA + H+ + NADPH ⇌ 3 Hydroxy 6 acetylthiohexanoyl CoA + NADP+ in the cytosol. R  Hydroxyacyl CoANADP oxidoreductase, encoded by k141_229_51.
- 3 Hydroxy 6 acetylthiohexanoyl CoA + H2O → 3 Hydroxy 6acetylthiohexanoic acid + CoA + H+ in the cytosol. R hydroxy acetylthio acyl CoA thioesterase  Acetylthio C60, encoded by k141_249_9.
- 3 Hydroxy 6acetylthiohexanoic acid + ATP + CoA → 3 Hydroxy 6 acetylthiohexanoyl CoA + AMP + Diphosphate in the cytosol. R 3 Hydroxyacid Acyl CoA Synthetase  Acetylthio C60, encoded by k141_63_113.
- 3 Hydroxyhexadecanoic acid + ATP + CoA → 3 Hydroxyhexadecanoyl CoA + AMP + Diphosphate in the cytosol. R 3 Hydroxyacid Acyl CoA Synthetase  C160, encoded by k141_63_113.
- 3 Hydroxyhexadecanoyl CoA + H2O → 3 Hydroxyhexadecanoic acid + CoA + H+ in the cytosol. R hydroxy acyl CoA thioesterase  C160, encoded by k141_249_9.
- 3 Hydroxypentanoic acid + ATP + CoA → 3 Hydroxpypentoyl CoA + AMP + Diphosphate in the cytosol. R 3 Hydroxyacid Acyl CoA Synthetase  C50, encoded by k141_63_113.
- 3 Hydroxpypentoyl CoA + H2O → 3 Hydroxypentanoic acid + CoA + H+ in the cytosol. R hydroxy acyl CoA thioesterase  C50, encoded by k141_249_9.
- 3 Hydroxy 4 acetylthiobutanoic acid + ATP + CoA → 3 Hydroxy 4 acetylthiobutanyl CoA + AMP + Diphosphate in the cytosol. R 3 Hydroxyacid Acyl CoA Synthetase  Acetylthio C40, encoded by k141_63_113.
- 3 Hydroxy 4 acetylthiobutanyl CoA + H2O → 3 Hydroxy 4 acetylthiobutanoic acid + CoA + H+ in the cytosol. R hydroxy acetylthio acyl CoA thioesterase  Acetylthio C40, encoded by k141_249_9.

Genes: k141_63_113, k141_249_9, k141_229_51

Subsystem: PHAs Metabolism